One subsystem of iCHOv1 (SBRG/bigg_models_data), a genome-scale metabolic model of an organism or community that the file does not name: 3 reactions and 1 gene.

- H+ + ATP(4-) + Cob(I)alamin <-> triphosphate(4-) + adenosylcobalamin in the mitochondrion. cob(I)alamin adenosyltransferase, mitochondrial (EC 2.5.1.17), encoded by 100751940.
- H+ + NADH(2-) + 2 Aquacob(III)alamin -> NAD(1-) + 2 H2O + 2 Cob(II)alamin in the cytosol. NADH:cob(III)alamine oxidoreductase (EC 1.16.1.3), no gene assigned.
- S-Adenosyl-L-methionine + Cob(II)alamin -> 4 H+ + S-Adenosyl-L-homocysteine + Methylcobalamin in the cytosol. RE2493, no gene assigned.

Subsystem: VITAMIN B12 METABOLISM